One subsystem of 283734.2283 (emmamglass/PATHGENN), a genome-scale metabolic model of Staphylococcus pseudintermedius: 9 reactions and 11 genes.
The model file names no subsystems; reactions are grouped by the subsystem or pathway that their identifiers have in BiGG, VMH, KEGG or MetaCyc, so a group may be only a fragment of its pathway.
Identifiers like aau:AAur_0493 are KEGG genes, often of other species, which seem to stand in for this genome's matching genes.

1. D-Arabino-Hex-3-Ulose-6-Phosphate Isomerase, EC 5.3.1.27
   D-arabino-6-Phospho-hex-3-ulose ⇌ D-fructose-6-phosphate  (cytosol)
   Genes: aau:AAur_0493 or sdt:SPSE_2212

2. Fructose-1,6-Bisphosphatase, Putative / D-Fructose-1,6-Bisphosphate 1-Phosphohydrolase, Putative / Fbpase, Putative, EC 3.1.3.11
   D-fructose-1,6-bisphosphate + H2O ⇌ Phosphate + D-fructose-6-phosphate  (cytosol)
   Genes: ssd:SPSINT_2103

3. Phosphofructokinase, EC 2.7.1.11
   ATP + D-fructose-6-phosphate ⇌ ADP + H+ + D-fructose-1,6-bisphosphate  (cytosol)
   Genes: ssd:SPSINT_1455

4. Fructose-Bisphosphate Aldolase, Putative, EC 4.1.2.13
   Glycerone-phosphate + Glyceraldehyde3-phosphate ⇌ D-fructose-1,6-bisphosphate  (cytosol)
   Genes: ssd:SPSINT_2258 or sdt:SPSE_0700

5. Methylamine:L-glutamate N-methyltransferase, EC 2.1.1.21
   Methanamine + L-Glutamate ⇌ N-Methyl-L-glutamate + NH3  (cytosol)
   Genes: gac:GACE_0276 or vbs:EGM51_17550

6. (2S)-Lactyl-2-Diphospho-5'-Guanosine:7,8-Didemethyl-8-Hydroxy-5-Deazariboflavin Lactylphosphotransferase, EC 2.7.8.28
   7,8-didemethyl-8-hydroxy-5-deazariboflavin + lactyl-(2)-diphospho-(5')-guanosine → 10-[(2S,3S,4R)-5-{[(1S)-1-carboxylatoethyl phosphonato]oxy}-2,3,4-trihydroxypentyl]-8-hydroxy- 2,4-dioxo-2H,3H,4H,10H-pyrimido[4,5-b]quinolin-3-ide + H+ + GMP  (cytosol)
   Genes: oek:FFI11_000580

7. L-glutamate:coenzyme F420-0 ligase (GDP-forming), EC 6.3.2.31
   L-Glutamate + GTP + 10-[(2S,3S,4R)-5-{[(1S)-1-carboxylatoethyl phosphonato]oxy}-2,3,4-trihydroxypentyl]-8-hydroxy- 2,4-dioxo-2H,3H,4H,10H-pyrimido[4,5-b]quinolin-3-ide → Coenzyme F420-1 + Phosphate + GDP + H+  (cytosol)
   Genes: sauo:BV401_19200

8. L-glutamate:coenzyme F420-1 ligase (GDP-forming), EC 6.3.2.34
   Coenzyme F420-1 + L-Glutamate + GTP → Coenzyme F420 + Phosphate + GDP + H+  (cytosol)
   Genes: sauo:BV401_19200

9. 5,10-methylenetetrahydromethanopterin:glycine hydroxymethyltransferase, EC 2.1.2.-, 2.1.2.1
   H4MPT + L-Serine ⇌ 5,10-Methylenetetrahydromethanopterin + H2O + Glycine  (cytosol)
   Genes: sdt:SPSE_0713

Subsystem: Methane metabolism